Nucleotide interconversion in Salmonella enterica subsp enterica serovar Heidelberg str CFSAN00326
Subsystem of AGORA2 Salmonella enterica subsp enterica serovar Heidelberg str CFSAN00326, a genome-scale metabolic model of Salmonella enterica subsp enterica serovar Heidelberg str CFSAN00326, version 2.01. It holds 75 reactions and 43 genes.

reaction | equation | compartment | EC | gene rule | PMID
2,3-Cyclic UMP 3-nucleotidohydrolase | 2,3-cyclic UMP(1-) + H2O → 3-UMP(2-) + H+ | cytosol | 3.1.4.16 | CFSAN00326_RS25150 | -
2,3-Cyclic CMP 3-nucleotidohydrolase | 2,3-Cyclic CMP + H2O → 3-cmp + H+ | cytosol | 3.1.4.16 | CFSAN00326_RS25150 | -
2,3-Cyclic AMP 3-nucleotidohydrolase | 2,3-Cyclic AMP + H2O → 3-AMP(2-) + H+ | cytosol | 3.1.4.16 | CFSAN00326_RS25150 | -
2,3-Cyclic GMP 3-nucleotidohydrolase | 2,3-Cyclic GMP + H2O → 3-GMP + H+ | cytosol | 3.1.4.16 | CFSAN00326_RS25150 | -
Adenylate Kinase | AMP + ATP ⇌ 2 ADP | cytosol | 2.7.4.3 | 1182168.3.4464_17.peg | -
adenylate kinase (Inorganic triphosphate) | AMP + triphosphate(5-) ⇌ ADP + Diphosphate | cytosol | 2.7.4.3 | CFSAN00326_RS47830 or CFSAN00326_RS45040 | -
Adentylate Kinase (GTP) | AMP + GTP ⇌ ADP + GDP | cytosol | 2.7.4.10, 2.7.4.4 | 1182168.3.4464_17.peg | -
Adenylate Cyclase | ATP → 3,5-cyclic AMP(1-) + Diphosphate | cytosol | 4.6.1.1 | (CFSAN00326_RS24690 or CFSAN00326_RS33080) or (CFSAN00326_RS33080 or CFSAN00326_RS24690) | -
ADPribose Diphosphatase | ADPribose + H2O → AMP + 2 H+ + alpha-D-Ribose 5-phosphate | cytosol | 3.6.1.13 | CFSAN00326_RS32995 | -
AMP nucleosidase | AMP + H2O → Adenine + alpha-D-Ribose 5-phosphate | cytosol | 3.2.2.4 | CFSAN00326_RS34145 | -
Purine-Nucleoside Phosphorylase (Adenosine) | Adenosine + phosphate ⇌ Adenine + alpha-D-Ribose 1-phosphate | cytosol | 2.4.2.1 | CFSAN00326_RS41605 or CFSAN00326_RS40325 | -
Purine-Nucleoside Phosphorylase (Xanthosine) | phosphate + xanthosine ⇌ alpha-D-Ribose 1-phosphate + Xanthine | cytosol | 2.4.2.-, 2.4.2.1 | CFSAN00326_RS41605 or CFSAN00326_RS40325 | -
Ap4A hydrolase | P(1),P(4)-bis(5-adenosyl) tetraphosphate(4-) + H2O → 2 ADP + 2 H+ | cytosol | 3.6.1.41 | CFSAN00326_RS39775 | -
3, 5-Bisphosphate Nucleotidase | H2O + adenosine 3,5-bismonophosphate(4-) → AMP + phosphate | cytosol | 3.1.3.7, 3.1.3.97 | CFSAN00326_RS25155 | -
ATPcytidine 5-Phosphotransferase | ATP + Cytidine → ADP + CMP + H+ | cytosol | 2.7.1.213, 2.7.1.48 | CFSAN00326_RS34710 | -
cytidine kinase (GTP) | Cytidine + GTP → CMP + GDP + H+ | cytosol | 2.7.1.213, 2.7.1.48 | CFSAN00326_RS34710 | -
Cytidylate Kinase (CMP) | ATP + CMP ⇌ ADP + CDP | cytosol | 2.7.4.14, 2.7.4.25 | CFSAN00326_RS27745 | -
adenylate kinase (CTP) | AMP + CTP ⇌ ADP + CDP | cytosol | - | 1182168.3.4464_17.peg | -
Nucleoside-Diphosphate Kinase (ATP:CDP) | ATP + CDP ⇌ ADP + CTP | cytosol | 2.7.4.6 | CFSAN00326_RS40825 | -
dCTP deaminase | CTP + H2O + H+ → Ammonium + UTP | cytosol | 3.5.4.13 | CFSAN00326_RS34705 | -
CTP Synthase (NH3) | ATP + Ammonium + UTP → ADP + CTP + 2 H+ + phosphate | cytosol | 6.3.4.2 | CFSAN00326_RS36800 | -
ribonucleoside-triphosphate reductase (CTP) | CTP + Reduced thioredoxin → dCTP + H2O + Oxidized thioredoxin | cytosol | 1.17.4.2 | CFSAN00326_RS25295 | -
adenylate kinase (dCTP) | AMP + dCTP ⇌ ADP + dCDP | cytosol | - | 1182168.3.4464_17.peg | -
Cytidylate Kinase (dCMP) | ATP + dCMP ⇌ ADP + dCDP | cytosol | 2.7.4.13, 2.7.4.14, 2.7.4.25 | CFSAN00326_RS27745 | -
Nucleoside-Diphosphate Kinase (ATP:dCDP) | ATP + dCDP ⇌ ADP + dCTP | cytosol | 2.7.4.6 | CFSAN00326_RS40825 | -
dCTP deaminase | dCTP + H2O + H+ → dUTP + Ammonium | cytosol | 3.5.4.13 | CFSAN00326_RS34705 | -
adenylate kinase (dUTP) | AMP + dUTP ⇌ ADP + dUDP | cytosol | - | 1182168.3.4464_17.peg | -
Nucleoside-Diphosphate Kinase (ATP:dUDP) | ATP + dUDP ⇌ ADP + dUTP | cytosol | 2.7.4.6 | CFSAN00326_RS40825 | -
UTPcytidine 5-phosphotransferase | Cytidine + UTP → CMP + H+ + UDP | cytosol | 2.7.1.48 | CFSAN00326_RS34710 | -
Nucleoside-Diphosphate Kinase (ATP:UDP) | ATP + UDP ⇌ ADP + UTP | cytosol | 2.7.4.6 | 1182168.3.3563_16.peg | -
ribonucleoside-triphosphate reductase (UTP) | Reduced thioredoxin + UTP → dUTP + H2O + Oxidized thioredoxin | cytosol | 1.17.4.2 | CFSAN00326_RS25295 | -
Uridine triphosphate:AMP phosphotransferase | AMP + UTP ⇌ ADP + UDP | cytosol | 2.7.4.10 | 1182168.3.4464_17.peg | -
Ribonucleoside-Diphosphate Reductase (CDP) | CDP + Reduced thioredoxin → dCDP + H2O + Oxidized thioredoxin | cytosol | 1.17.4.1 | CFSAN00326_RS26045 or (CFSAN00326_RS37520 and CFSAN00326_RS37515 and CFSAN00326_RS37525) or CFSAN00326_RS26050 | -
Deoxyguanylate Kinase (dGMP:ATP) | ATP + dGMP ⇌ ADP + dGDP | cytosol | 2.7.4.12, 2.7.4.13, 2.7.4.8 | CFSAN00326_RS31435 | -
adenylate kinase (dGTP) | AMP + dGTP ⇌ ADP + dGDP | cytosol | - | 1182168.3.4464_17.peg | -
Nucleoside-Diphosphate Kinase (ATP:dGDP) | ATP + dGDP ⇌ ADP + dGTP | cytosol | 2.7.4.6 | CFSAN00326_RS40825 | -
Deoxyuridine Kinase (ATP:Deoxyuridine) | ATP + Deoxyuridine → ADP + dUMP + H+ | cytosol | 2.7.1.145, 2.7.1.21 | CFSAN00326_RS40200 | -
Thymidylate Synthase | dUMP + 5,10-Methylenetetrahydrofolate → 7,8-Dihydrofolate + dTMP | cytosol | 2.1.1.45 | 1182168.3.2631_20.peg | -
DTMP Kinase | ATP + dTMP → ADP + dTDP | cytosol | 2.7.4.12, 2.7.4.13, 2.7.4.9 | CFSAN00326_RS28860 | -
adenylate kinase (dTTP) | AMP + dTTP ⇌ ADP + dTDP | cytosol | - | 1182168.3.4464_17.peg | -
Nucleoside-Diphosphate Kinase (ATP:dTDP) | ATP + dTDP ⇌ ADP + dTTP | cytosol | 2.7.4.6 | CFSAN00326_RS40825 | -
Deoxyuridine Phosphorylase | Deoxyuridine + phosphate ⇌ 2-Deoxy-D-ribose 1-phosphate + uracil | cytosol | 2.4.2.1, 2.4.2.2, 2.4.2.3, 2.4.2.4 | CFSAN00326_RS41605 | -
guanosine-5-triphosphate,3-diphosphate diphosphatase | Guanosine 3-diphosphate 5-triphosphate + H2O → H+ + phosphate + Guanosine 3,5-bis(diphosphate) | cytosol | 3.6.1.40 | CFSAN00326_RS24815 | -
guanosine-3,5-bis(diphosphate) 3-diphosphatase | H2O + Guanosine 3,5-bis(diphosphate) → GDP + Diphosphate | cytosol | 3.1.7.2 | CFSAN00326_RS36740 or CFSAN00326_RS31445 | -
Inosine hydrolase | H2O + Inosine → Hypoxanthine + D-ribose | cytosol | 3.2.2.8 | CFSAN00326_RS41230 | -
Nucleoside-Diphosphate Kinase (ATP:GDP) | ATP + GDP ⇌ ADP + GTP | cytosol | 2.7.4.6 | CFSAN00326_RS40825 | -
5-Nucleotidase (dAMP) | dAMP(2-) + H2O → 2-deoxyadenosine + phosphate | cytosol | 3.1.3.5, 3.1.3.89 | CFSAN00326_RS29155 or CFSAN00326_RS45010 | -
Deoxyadenosine Deaminase | 2-deoxyadenosine + H2O + H+ → Deoxyinosine + Ammonium | cytosol | 3.5.4.4 | CFSAN00326_RS38045 | -
5-Nucleotidase (AMP) | AMP + H2O → Adenosine + phosphate | cytosol | 3.1.3.5 | CFSAN00326_RS29155 or CFSAN00326_RS45010 | -
5-Nucleotidase (dGMP) | dGMP + H2O → Deoxyguanosine + phosphate | cytosol | 3.1.3.5, 3.1.3.89 | CFSAN00326_RS29155 or CFSAN00326_RS45010 | -
Ribonucleoside-Diphosphate Reductase (ADP) | ADP + Reduced thioredoxin → dADP + H2O + Oxidized thioredoxin | cytosol | 1.17.4.1 | CFSAN00326_RS26045 or (CFSAN00326_RS37520 and CFSAN00326_RS37525 and CFSAN00326_RS37515) or CFSAN00326_RS26050 | -
adenylate kinase (dATP) | AMP + dATP ⇌ ADP + dADP | cytosol | - | 1182168.3.4464_17.peg | -
guanylate kinase (GMPdATP) | dATP + GMP ⇌ dADP + GDP | cytosol | 2.7.4.8 | CFSAN00326_RS31435 | -
Nucleoside-Diphosphate Kinase (ATP:dADP) | ATP + dADP ⇌ ADP + dATP | cytosol | 2.7.4.6 | CFSAN00326_RS40825 | -
ATP:AMP Phosphotransferase Ec:2.7.4.11 | ATP + dAMP(2-) ⇌ ADP + dADP | cytosol | 2.7.4.11 | CFSAN00326_RS47830 or CFSAN00326_RS45040 | -
Ribonucleoside-Diphosphate Reductase (GDP) | GDP + Reduced thioredoxin → dGDP + H2O + Oxidized thioredoxin | cytosol | 1.17.4.1 | CFSAN00326_RS26045 or (CFSAN00326_RS37520 and CFSAN00326_RS37515 and CFSAN00326_RS37525) or CFSAN00326_RS26050 | -
Ribonucleoside-Diphosphate Reductase (UDP) | Reduced thioredoxin + UDP → dUDP + H2O + Oxidized thioredoxin | cytosol | 1.17.4.1 | CFSAN00326_RS26045 or (CFSAN00326_RS37520 and CFSAN00326_RS37525 and CFSAN00326_RS37515) or CFSAN00326_RS26050 | -
ribonucleoside-triphosphate reductase (ATP) | ATP + Reduced thioredoxin → dATP + H2O + Oxidized thioredoxin | cytosol | 1.17.4.2 | CFSAN00326_RS25295 | -
ribonucleoside-triphosphate reductase (GTP) | GTP + Reduced thioredoxin → dGTP + H2O + Oxidized thioredoxin | cytosol | 1.17.4.2 | CFSAN00326_RS25295 | -
Sulfate Adenylyltransferase | ATP + H+ + sulfate → 5-adenylyl sulfate(2-) + Diphosphate | cytosol | 2.7.7.4 | 1182168.3.2719_10.peg or 1182168.3.2720_9.peg | -
Adenylyl-Sulfate Kinase | 5-adenylyl sulfate(2-) + ATP → ADP + H+ + Phosphoadenosine phosphosulfate | cytosol | 2.7.1.25 | 1182168.3.2721.peg | -
Thymidine Kinase (ATP:Thymidine) | ATP + Thymidine → ADP + dTMP + H+ | cytosol | 2.7.1.145, 2.7.1.21 | CFSAN00326_RS40200 | -
UMP Kinase | ATP + UMP ⇌ ADP + UDP | cytosol | 2.7.4.14, 2.7.4.22, 2.7.4.4 | - | -
Adenylosuccinate Synthase | L-aspartate + GTP + IMP → N6-(1,2-Dicarboxyethyl)-AMP + GDP + 2 H+ + phosphate | cytosol | 6.3.4.4 | 1182168.3.146.peg | -
ITPcytidine 5-phosphotransferase | Cytidine + ITP(3-) → CMP + H+ + IDP(3-) | cytosol | 2.7.4.14 | CFSAN00326_RS27745 | -
Nucleoside-Diphosphate Kinase (ATP:IDP) | ATP + IDP(3-) ⇌ ADP + ITP(3-) | cytosol | 2.7.4.6 | CFSAN00326_RS40825 | -
Guanylate Kinase (GMP:ATP) | ATP + GMP ⇌ ADP + GDP | cytosol | 2.7.4.8 | CFSAN00326_RS31435 | -
GMP Reductase | GMP + 2 H+ + NADPH → IMP + NADP+ + Ammonium | cytosol | 1.7.1.7 | 1182168.3.687.peg | -
IMP Dehydrogenase | H2O + IMP + NAD+ → H+ + NADH + Xanthosine 5-phosphate | cytosol | 1.1.1.205 | 1182168.3.3546_19.peg | -
GMP Synthase | ATP + L-glutamine + H2O + Xanthosine 5-phosphate → AMP + L-glutamate + GMP + 2 H+ + Diphosphate | cytosol | 6.3.5.2 | 1182168.3.3547_17.peg | -
5-Nucleotidase (GMP) | GMP + H2O → Guanosine + phosphate | cytosol | 3.1.3.5 | CFSAN00326_RS29155 or CFSAN00326_RS45010 | -
Guanosine ribohydrolase | Guanosine + H2O → Guanine + D-ribose | cytosol | 3.2.2.1 | CFSAN00326_RS41230 | -
guanosine kinase | ATP + Guanosine → ADP + GMP + H+ | cytosol | 2.7.1.73 | CFSAN00326_RS45025 | -
5-Nucleotidase (XMP) | H2O + Xanthosine 5-phosphate → phosphate + xanthosine | cytosol | 3.1.3.5 | CFSAN00326_RS29155 or CFSAN00326_RS45010 | -
Xanthosine hydrolase | H2O + xanthosine → D-ribose + Xanthine | cytosol | 3.2.2.8 | CFSAN00326_RS41230 | -